Pathway: 2-Oxocarboxylic acid metabolism - Faecalibaculum rodentium
KEGG pathway fro01210
Organism: Faecalibaculum rodentium (Prokaryotes > Bacteria > other Bacillota > Faecalibaculum)
Genes are placed on KEGG's reference pathway by orthology. The organism may not use every step.
Class: Pathway map

2-Oxocarboxylic acids, also called 2-oxo acids and alpha-keto acids, are the most elementary set of metabolites that includes pyruvate (2-oxopropanoate), 2-oxobutanoate, oxaloacetate (2-oxosuccinate) and 2-oxoglutarate. This diagram illustrates the architecture of chain extension and modification reaction modules for 2-oxocarboxylic acids. The chain extension module RM001 is a tricarboxylic pathway where acetyl-CoA derived carbon is used to extend the chain length by one. The chain modification modules RM002 (including RM032) and RM033, together with a reductive amination step (RC00006 or RC00036), generate basic and branched-chain amino acids, respectively. The modification module RM030 is used in the biosynthesis of glucosinolates, a class of plant secondary metabolites, for conversion to oxime followed by addition of thio-glucose moiety. Furthermore, the chain extension from 2-oxoadipate to 2-oxosuberate is followed by coenzyme B biosynthesis in methonogenic archaea.

## Valine/isoleucine biosynthesis, pyruvate => valine / 2-oxobutanoate => isoleucine (module M00019, complete in this genome)
1) Pyruvate => (S)-2-Acetolactate. (S)-2-Acetolactate + CO2 <=> 2 Pyruvate (R00226, EC 2.2.1.6). Catalysed by acetolactate synthase I/II/III large subunit: AALO17_23770; acetolactate synthase I/III small subunit: AALO17_23760.
2) (S)-2-Acetolactate <=> 3-Hydroxy-3-methyl-2-oxobutanoic acid (R05071, EC 1.1.1.86). Catalysed by ketol-acid reductoisomerase: AALO17_23750.
3) 3-Hydroxy-3-methyl-2-oxobutanoic acid => (R)-2,3-Dihydroxy-3-methylbutanoate. (R)-2,3-Dihydroxy-3-methylbutanoate + NADP+ <=> 3-Hydroxy-3-methyl-2-oxobutanoic acid + NADPH + H+ (R04440, EC 1.1.1.86). Catalysed by ketol-acid reductoisomerase: AALO17_23750.
Alternative to steps 2-3: (S)-2-Acetolactate => (R)-2,3-Dihydroxy-3-methylbutanoate. (R)-2,3-Dihydroxy-3-methylbutanoate + NADP+ <=> (S)-2-Acetolactate + NADPH + H+ (R04439, EC 1.1.1.86). Catalysed by ketol-acid reductoisomerase: AALO17_23750.
4) (R)-2,3-Dihydroxy-3-methylbutanoate => 3-Methyl-2-oxobutanoic acid. (R)-2,3-Dihydroxy-3-methylbutanoate <=> 3-Methyl-2-oxobutanoic acid + H2O (R04441, EC 4.2.1.9). Catalysed by dihydroxy-acid dehydratase: AALO17_23740.
5) 3-Methyl-2-oxobutanoic acid <=> L-Valine. L-Valine + 2-Oxoglutarate <=> 3-Methyl-2-oxobutanoic acid + L-Glutamate (R01214, EC 2.6.1.42). Catalysed by branched-chain amino acid aminotransferase: AALO17_05860.
6) New starting compound: 2-Oxobutanoate => (S)-2-Aceto-2-hydroxybutanoate. Pyruvate + 2-Oxobutanoate <=> (S)-2-Aceto-2-hydroxybutanoate + CO2 (R08648, EC 2.2.1.6). Catalysed by acetolactate synthase I/II/III large subunit: AALO17_23770; acetolactate synthase I/III small subunit: AALO17_23760.
7) (S)-2-Aceto-2-hydroxybutanoate <=> (R)-3-Hydroxy-3-methyl-2-oxopentanoate (R05069, EC 1.1.1.86). Catalysed by ketol-acid reductoisomerase: AALO17_23750.
8) (R)-3-Hydroxy-3-methyl-2-oxopentanoate => (R)-2,3-Dihydroxy-3-methylpentanoate. (R)-2,3-Dihydroxy-3-methylpentanoate + NADP+ <=> (R)-3-Hydroxy-3-methyl-2-oxopentanoate + NADPH + H+ (R05068, EC 1.1.1.86). Catalysed by ketol-acid reductoisomerase: AALO17_23750.
9) (R)-2,3-Dihydroxy-3-methylpentanoate => (S)-3-Methyl-2-oxopentanoic acid. (R)-2,3-Dihydroxy-3-methylpentanoate <=> (S)-3-Methyl-2-oxopentanoic acid + H2O (R05070, EC 4.2.1.9). Catalysed by dihydroxy-acid dehydratase: AALO17_23740.
10) (S)-3-Methyl-2-oxopentanoic acid <=> L-Isoleucine. L-Isoleucine + 2-Oxoglutarate <=> (S)-3-Methyl-2-oxopentanoic acid + L-Glutamate (R02199, EC 2.6.1.42). Catalysed by branched-chain amino acid aminotransferase: AALO17_05860.

## Citrate cycle, first carbon oxidation, oxaloacetate => 2-oxoglutarate (module M00010, complete in this genome)
1) Oxaloacetate + Acetyl-CoA => Citrate. Citrate + CoA <=> Acetyl-CoA + H2O + Oxaloacetate (R00351, EC 2.3.3.1). Catalysed by citrate synthase: AALO17_17010.
2) Citrate => Isocitrate. Citrate <=> cis-Aconitate + H2O (R01325, EC 4.2.1.3). Catalysed by aconitate hydratase: AALO17_17000. Then: Isocitrate <=> cis-Aconitate + H2O (R01900, EC 4.2.1.3). Catalysed by aconitate hydratase: AALO17_17000. Alternatively: Citrate <=> Isocitrate (R01324, EC 4.2.1.3). Catalysed by aconitate hydratase: AALO17_17000.
3) Isocitrate => 2-Oxoglutarate. Isocitrate + NADP+ <=> Oxalosuccinate + NADPH + H+ (R01899, EC 1.1.1.42). Catalysed by isocitrate dehydrogenase: AALO17_17020. Then: Oxalosuccinate <=> 2-Oxoglutarate + CO2 (R00268, EC 1.1.1.42). Catalysed by isocitrate dehydrogenase: AALO17_17020. Alternatively: Isocitrate + NADP+ <=> 2-Oxoglutarate + CO2 + NADPH + H+ (R00267, EC 1.1.1.42). Catalysed by isocitrate dehydrogenase: AALO17_17020.

## Ornithine biosynthesis, glutamate => ornithine (module M00028, complete in this genome)
1) L-Glutamate => N-Acetyl-L-glutamate. Acetyl-CoA + L-Glutamate <=> CoA + N-Acetyl-L-glutamate (R00259, EC 2.3.1.1). Catalysed by glutamate N-acetyltransferase / amino-acid N-acetyltransferase: AALO17_09680.
2) N-Acetyl-L-glutamate => N-Acetyl-L-glutamate 5-phosphate. ATP + N-Acetyl-L-glutamate <=> ADP + N-Acetyl-L-glutamate 5-phosphate (R02649, EC 2.7.2.8). Catalysed by acetylglutamate kinase: AALO17_09690.
3) N-Acetyl-L-glutamate 5-phosphate => N-Acetyl-L-glutamate 5-semialdehyde. N-Acetyl-L-glutamate 5-semialdehyde + Orthophosphate + NADP+ <=> N-Acetyl-L-glutamate 5-phosphate + NADPH + H+ (R03443, EC 1.2.1.38). Catalysed by N-acetyl-gamma-glutamyl-phosphate reductase: AALO17_09670.
4) N-Acetyl-L-glutamate 5-semialdehyde => N-Acetylornithine. N-Acetylornithine + 2-Oxoglutarate <=> N-Acetyl-L-glutamate 5-semialdehyde + L-Glutamate (R02283, EC 2.6.1.11). Catalysed by acetylornithine/N-succinyldiaminopimelate aminotransferase: AALO17_09710, AALO17_27460.
5) N-Acetylornithine => L-Ornithine. N-Acetylornithine + L-Glutamate <=> L-Ornithine + N-Acetyl-L-glutamate (R02282, EC 2.3.1.35). Catalysed by glutamate N-acetyltransferase / amino-acid N-acetyltransferase: AALO17_09680.

## Leucine biosynthesis, 2-oxoisovalerate => 2-oxoisocaproate (module M00432, complete in this genome)
1) 3-Methyl-2-oxobutanoic acid + Acetyl-CoA => alpha-Isopropylmalate. alpha-Isopropylmalate + CoA <=> Acetyl-CoA + 3-Methyl-2-oxobutanoic acid + H2O (R01213, EC 2.3.3.13). Catalysed by 2-isopropylmalate synthase: AALO17_22740.
2) alpha-Isopropylmalate => (2R,3S)-3-Isopropylmalate. alpha-Isopropylmalate <=> 2-Isopropylmaleate + H2O (R03968, EC 4.2.1.33). Catalysed by 3-isopropylmalate/(R)-2-methylmalate dehydratase large subunit: AALO17_22720; 3-isopropylmalate/(R)-2-methylmalate dehydratase small subunit: AALO17_22710. Then: (2R,3S)-3-Isopropylmalate <=> 2-Isopropylmaleate + H2O (R04001, EC 4.2.1.33). Catalysed by 3-isopropylmalate/(R)-2-methylmalate dehydratase large subunit: AALO17_22720; 3-isopropylmalate/(R)-2-methylmalate dehydratase small subunit: AALO17_22710.
3) (2R,3S)-3-Isopropylmalate => 4-Methyl-2-oxopentanoate. (2R,3S)-3-Isopropylmalate + NAD+ <=> (2S)-2-Isopropyl-3-oxosuccinate + NADH + H+ (R04426, EC 1.1.1.85). Catalysed by 3-isopropylmalate dehydrogenase: AALO17_22700. Then: 4-Methyl-2-oxopentanoate + CO2 <=> (2S)-2-Isopropyl-3-oxosuccinate (R01652). Non-enzymatic.

## Isoleucine biosynthesis, pyruvate => 2-oxobutanoate (module M00535, partly present)
1) Pyruvate => (R)-2-Methylmalate. Reaction R07399. No gene is listed for this step.
2) (R)-2-Methylmalate => 2-Methylmaleate. (R)-2-Methylmalate <=> 2-Methylmaleate + H2O (R03896, EC 4.2.1.35). Catalysed by 3-isopropylmalate/(R)-2-methylmalate dehydratase large subunit: AALO17_22720; 3-isopropylmalate/(R)-2-methylmalate dehydratase small subunit: AALO17_22710.
3) 2-Methylmaleate => D-erythro-3-Methylmalate. 2-Methylmaleate + H2O <=> D-erythro-3-Methylmalate (R03898, EC 4.2.1.35). Catalysed by 3-isopropylmalate/(R)-2-methylmalate dehydratase large subunit: AALO17_22720; 3-isopropylmalate/(R)-2-methylmalate dehydratase small subunit: AALO17_22710.
4) D-erythro-3-Methylmalate => 2-Oxobutanoate. 2-Oxobutanoate + CO2 + NADH + H+ <=> D-erythro-3-Methylmalate + NAD+ (R00994, EC 1.1.1.85). Catalysed by 3-isopropylmalate dehydrogenase: AALO17_22700.

## Further reactions
L-Aspartate => 4-Phospho-L-aspartate. ATP + L-Aspartate <=> ADP + 4-Phospho-L-aspartate (R00480, EC 2.7.2.4). Catalysed by aspartate kinase: AALO17_17540.
4-Phospho-L-aspartate => L-Aspartate 4-semialdehyde. L-Aspartate 4-semialdehyde + Orthophosphate + NADP+ <=> 4-Phospho-L-aspartate + NADPH + H+ (R02291, EC 1.2.1.11). Catalysed by aspartate-semialdehyde dehydrogenase: AALO17_17550.
Pyruvate => Acetyl-CoA. 2 Reduced ferredoxin + Acetyl-CoA + CO2 + 2 H+ <=> 2 Oxidized ferredoxin + Pyruvate + CoA (R01196, EC 1.2.7.1). Catalysed by pyruvate-ferredoxin/flavodoxin oxidoreductase: AALO17_13530.
Pyruvate => Acetyl-CoA. Pyruvate + CoA + Oxidized flavodoxin <=> Acetyl-CoA + CO2 + Reduced flavodoxin (R10866, EC 1.2.8.1). Catalysed by pyruvate-ferredoxin/flavodoxin oxidoreductase: AALO17_13530.
2-Oxobutanoate <=> (S)-2-Aminobutanoate. (S)-2-Aminobutanoate + 2-Oxoglutarate <=> 2-Oxobutanoate + L-Glutamate (R10991, EC 2.6.1.42). Catalysed by branched-chain amino acid aminotransferase: AALO17_05860.
alpha-Isopropylmalate => (2R,3S)-3-Isopropylmalate. (2R,3S)-3-Isopropylmalate <=> alpha-Isopropylmalate (R10170, EC 4.2.1.33). Catalysed by 3-isopropylmalate/(R)-2-methylmalate dehydratase large subunit: AALO17_22720; 3-isopropylmalate/(R)-2-methylmalate dehydratase small subunit: AALO17_22710.
(2R,3S)-3-Isopropylmalate => 4-Methyl-2-oxopentanoate. (2R,3S)-3-Isopropylmalate + NAD+ <=> 4-Methyl-2-oxopentanoate + CO2 + NADH + H+ (R10052, EC 1.1.1.85). Catalysed by 3-isopropylmalate dehydrogenase: AALO17_22700.
4-Methyl-2-oxopentanoate <=> L-Leucine. L-Leucine + 2-Oxoglutarate <=> 4-Methyl-2-oxopentanoate + L-Glutamate (R01090, EC 2.6.1.42). Catalysed by branched-chain amino acid aminotransferase: AALO17_05860.
2-(2'-Methylthio)ethylmalic acid <=> 3-(2'-Methylthio)ethylmalic acid (R08620, EC 4.2.1.170). Catalysed by 3-isopropylmalate/(R)-2-methylmalate dehydratase large subunit: AALO17_22720.
Links 2-Oxo-5-methylthiopentanoic acid and Homomethionine. 2-Oxo-5-methylthiopentanoic acid + L-Amino acid <=> Homomethionine + 2-Oxo acid (R08622, EC 2.6.1.-). Catalysed by branched-chain amino acid aminotransferase: AALO17_05860.
2-(3'-Methylthio)propylmalic acid <=> 3-(3'-Methylthio)propylmalic acid (R08624, EC 4.2.1.170). Catalysed by 3-isopropylmalate/(R)-2-methylmalate dehydratase large subunit: AALO17_22720.
Links 2-Oxo-6-methylthiohexanoic acid and Dihomomethionine. 2-Oxo-6-methylthiohexanoic acid + L-Amino acid <=> Dihomomethionine + 2-Oxo acid (R08626, EC 2.6.1.-). Catalysed by branched-chain amino acid aminotransferase: AALO17_05860.
2-(4'-Methylthio)butylmalic acid <=> 3-(4'-Methylthio)butylmalic acid (R08628, EC 4.2.1.170). Catalysed by 3-isopropylmalate/(R)-2-methylmalate dehydratase large subunit: AALO17_22720.
2-(5'-Methylthio)pentylmalic acid <=> 3-(5'-Methylthio)pentylmalic acid (R08634, EC 4.2.1.170). Catalysed by 3-isopropylmalate/(R)-2-methylmalate dehydratase large subunit: AALO17_22720.
2-(6'-Methylthio)hexylmalic acid <=> 3-(6'-Methylthio)hexylmalic acid (R08641, EC 4.2.1.170). Catalysed by 3-isopropylmalate/(R)-2-methylmalate dehydratase large subunit: AALO17_22720.
2-(7'-Methylthio)heptylmalic acid <=> 3-(7'-Methylthio)heptylmalic acid (R08645, EC 4.2.1.170). Catalysed by 3-isopropylmalate/(R)-2-methylmalate dehydratase large subunit: AALO17_22720.

## Modules complete in this genome
Valine/isoleucine biosynthesis, pyruvate => valine / 2-oxobutanoate => isoleucine (M00019)
Ornithine biosynthesis, glutamate => ornithine (M00028)
Citrate cycle, first carbon oxidation, oxaloacetate => 2-oxoglutarate (M00010)
Leucine biosynthesis, 2-oxoisovalerate => 2-oxoisocaproate (M00432)
Pyruvate oxidation, pyruvate => acetyl-CoA (M00307)
